A KEGG organism pathway
Organism: Brachyspira hyodysenteriae B204 (Prokaryotes > Bacteria > Spirochaetota > Brachyspira)
Derived from the reference map by orthology, which does not show that the pathway is active here.
Only part of this genome's gene assignments is listed here.

[Reactions]
Tetrahydrofolate <=> 5,10-Methylenetetrahydrofolate. 5,10-Methylenetetrahydrofolate + Glycine + H2O <=> Tetrahydrofolate + L-Serine (R00945, EC 2.1.2.1). Catalysed by glycine hydroxymethyltransferase: glyA (B204_002149).
L-Methionine => S-Adenosyl-L-methionine. Orthophosphate + Diphosphate + S-Adenosyl-L-methionine <=> ATP + L-Methionine + H2O (R00177, EC 2.5.1.6). Catalysed by S-adenosylmethionine synthetase: metK (B204_002186).
5,10-Methenyltetrahydrofolate => Tetrahydrofolate. 5'-Phosphoribosylglycinamide + 5,10-Methenyltetrahydrofolate + H2O <=> 5'-Phosphoribosyl-N-formylglycinamide + Tetrahydrofolate (R04326, EC 2.1.2.2). Catalysed by phosphoribosylglycinamide formyltransferase 1: purN (B204_001245).
10-Formyltetrahydrofolate <=> Tetrahydrofolate. 10-Formyltetrahydrofolate + 5'-Phosphoribosylglycinamide <=> Tetrahydrofolate + 5'-Phosphoribosyl-N-formylglycinamide (R04325, EC 2.1.2.2). Catalysed by phosphoribosylglycinamide formyltransferase 1: purN.
10-Formyltetrahydrofolate <=> Tetrahydrofolate. 10-Formyltetrahydrofolate + 1-(5'-Phosphoribosyl)-5-amino-4-imidazolecarboxamide <=> Tetrahydrofolate + 1-(5'-Phosphoribosyl)-5-formamido-4-imidazolecarboxamide (R04560, EC 2.1.2.3). Catalysed by phosphoribosylaminoimidazolecarboxamide formyltransferase / IMP cyclohydrolase: purH (B204_002272).

Name of this pathway: One carbon pool by folate - Brachyspira hyodysenteriae B204
KEGG pathway bhyb00670
Class: Metabolism > Metabolism of cofactors and vitamins
